RAW264_7 (rutaolta/scientific_python): Pentose and Glucuronate Interconversions
Organism: Mus musculus
6 reactions and 2 genes.

1. L-gulonate 3-dehydrogenase, EC 1.1.1.45
   L-Gulonate + Nicotinamide adenine dinucleotide <-> 3-Dehydro-L-gulonate + H+ + Nicotinamide adenine dinucleotide - reduced  (cytoplasm)

2. Dehydro-L-gulonate decarboxylase, EC 4.1.1.34
   3-Dehydro-L-gulonate + H+ <-> CO2 + L-Xylulose  (cytoplasm)

3. Xylulose reductase, EC 1.1.1.10
   H+ + Nicotinamide adenine dinucleotide phosphate - reduced + L-Xylulose <-> Nicotinamide adenine dinucleotide phosphate + Xylitol  (cytoplasm)
   Genes: Dcxr

4. XYLTD_Dr
   Nicotinamide adenine dinucleotide + Xylitol <-> H+ + Nicotinamide adenine dinucleotide - reduced + D-Xylulose  (cytoplasm)

5. Xylulokinase, EC 2.7.1.17
   ATP + D-Xylulose -> ADP + H+ + D-Xylulose 5-phosphate  (cytoplasm)
   Genes: Xylb

6. Gulonate dehydrogenase, endoplasmic reticulum, EC 1.1.1.19, 1.1.1.2
   D-Glucuronate + H+ + Nicotinamide adenine dinucleotide phosphate - reduced <-> L-Gulonate + Nicotinamide adenine dinucleotide phosphate  (endoplasmic_reticulum)